De Novo Triacylglycerol Biosynthesis TG(18:3(6Z,9Z,12Z)/20:3(8Z,11Z,14Z)/18:3(9Z,12Z,15Z)) (SMP0159590)

Organism: Bos taurus
Category: Metabolite Pathway / Metabolic
Propagated by homology from SMP0033343

Description
A triglyceride (TG, triacylglycerol, TAG, or triacylglyceride) is an ester derived from glycerol and three fatty acids. Triglycerides are the main constituents of body fat in humans and other animals, as well as vegetable fat. They are also present in the blood to enable the bidirectional transference of adipose fat and blood glucose from the liver, and are a major component of human skin oils. (Wikipedia) De novo biosynthesis of triglycerides is also known as the phosphatidic acid pathway, and it is mainly associated with the liver and adipose tissue. All membrane-localized enzymes are coloured dark green in the image. First, dihydroxyacetone phosphate (or glycerone phosphate) from glycolysis is used by the cytosolic enzyme glycerol-3-phosphate dehydrogenase [NAD(+)] to synthesize sn-glycerol 3-phosphate. Second, the mitochondrial outer membrane enzyme glycerol-3-phosphate acyltransferase esterifies an acyl-group to the sn-1 position of sn-glycerol 3-phosphate to form 1-acyl-sn-glycerol 3-phosphate (lysophosphatidic acid or LPA). The next three steps are localized to the endoplasmic reticulum membrane. The enzyme 1-acyl-sn-glycerol-3-phosphate acyltransferase converts LPA into phosphatidic acid (1,2-diacyl-sn-glycerol 3-phosphate) by esterifying an acyl-group to the sn-2 position of the glycerol backbone. Next, magnesium-dependent phosphatidate phosphatase catalyzes the conversion of phosphatidic acid into diacylglycerol. Last, the enzyme diacylglycerol O-acyltransferase synthesizes triacylglycerol from diacylglycerol and a fatty acyl-CoA.

Proteins
Glycerol-3-phosphate dehydrogenase [NAD(+)], cytoplasmic (GPD1, Q5EA88)

Metabolites
Coenzyme A; DG(18:3(6Z,9Z,12Z)/20:3(8Z,11Z,14Z)/0:0); Dihomo-γ-Linolenoyl-CoA; Dihydroxyacetone phosphate; Glycerol 3-phosphate; Hydrogen Ion; LysoPA(18:3(6Z,9Z,12Z)/0:0); NAD; NADH; PA(18:3(6Z,9Z,12Z)/20:3(8Z,11Z,14Z)); Phosphate; TG(18:3(6Z,9Z,12Z)/20:3(8Z,11Z,14Z)/18:3(9Z,12Z,15Z)); Water; α-Linolenoyl-CoA; γ-Linolenoyl-CoA

Reactions among these elements
1. Dihydroxyacetone phosphate + NADH => Glycerol 3-phosphate + NAD; catalyst: Glycerol-3-phosphate dehydrogenase [NAD(+)], cytoplasmic (GPD1)
2. γ-Linolenoyl-CoA + Glycerol 3-phosphate => Coenzyme A + LysoPA(18:3(6Z,9Z,12Z)/0:0); catalyst: Glycerol-3-phosphate acyltransferase (GNPAT)
3. LysoPA(18:3(6Z,9Z,12Z)/0:0) + Dihomo-γ-Linolenoyl-CoA => Coenzyme A + PA(18:3(6Z,9Z,12Z)/20:3(8Z,11Z,14Z)); catalyst: 1-Acyl-sn-glycerol-3-phosphate acyltransferase (AGPAT1)
4. PA(18:3(6Z,9Z,12Z)/20:3(8Z,11Z,14Z)) + Water => DG(18:3(6Z,9Z,12Z)/20:3(8Z,11Z,14Z)/0:0) + Phosphate; catalyst: Phosphatidate phosphatase
5. DG(18:3(6Z,9Z,12Z)/20:3(8Z,11Z,14Z)/0:0) + α-Linolenoyl-CoA => TG(18:3(6Z,9Z,12Z)/20:3(8Z,11Z,14Z)/18:3(9Z,12Z,15Z)) + Coenzyme A; catalyst: Diacylglycerol O-acyltransferase

References
PMID 16305752, PMID 16276094, PMID 11860120, PMID 19393038, PMID 11827942, PMID 12077321